One subsystem of SRR9206042.asm1 (Gibbons-Lab/2021_microbiome_course_data), a genome-scale metabolic model of an organism or community that the file does not name: 3 reactions and 1 gene.
The model file names no subsystems; reactions are grouped by the subsystem or pathway that their identifiers have in BiGG, VMH, KEGG or MetaCyc, so a group may be only a fragment of its pathway.

1. Adenosine 5'-phosphosulfate reductase;, EC 1.8.4.10
   Adenosine 5'-phosphosulfate + Reduced thioredoxin → AMP + 2 H+ + Sulfite + Oxidized thioredoxin  (cytosol)
   Genes: k141_57_36

2. FMNH2 dependent monooxygenase  pentanesulfonate
   Reduced FMN + O2 + Pentanesulfonate → FMN C17H19N4O9P + H2O + H+ + Pentanal + Sulfite  (cytosol)

3. Metanesulfonate reductase  NADPH2, EC 1.8.2.2
   Methanethiol + 3 H2O + 3 NADP+ ⇌ 4 H+ + Methanesulfonate + 3 NADPH  (cytosol)

Subsystem: Sulfur metabolism